L-arginine biosynthesis III (via N-acetyl-L-citrulline) in an organism or community that the file does not name
Subsystem of filtered-Reactions.tbl (DriesClose/Validation-PaRMMoSaHN), a genome-scale metabolic model of an organism or community that the file does not name. It holds 7 reactions and 8 genes.

1. hydrogen-carbonate:L-glutamine amido-ligase (ADP-forming, carbamate-phosphorylating), EC 6.3.5.5, 2.7.2.9
   H2O + 2 ATP + L-Glutamine + H2CO3 → Phosphate + 2 H+ + 2 ADP + L-Glutamate + Carbamoylphosphate  (cytosol)
   Genes: BCPNCO_13450 and BCPNCO_13455

2. Acetyl-CoA:L-glutamate N-acetyltransferase, EC 2.3.1.1
   L-Glutamate + Acetyl-CoA → H+ + CoA + N-Acetyl-L-glutamate  (cytosol)
   Genes: BCPNCO_12240 or BCPNCO_15425

3. ATP:N-acetyl-L-glutamate 5-phosphotransferase, EC 2.7.2.8
   ATP + N-Acetyl-L-glutamate ⇌ ADP + n-acetylglutamyl-phosphate  (cytosol)
   Genes: BCPNCO_12230

4. N-acetyl-L-glutamate-5-semialdehyde:NADP+ 5-oxidoreductase (phosphrylating), EC 1.2.1.38
   Phosphate + NADP + 2-Acetamido-5-oxopentanoate ⇌ H+ + NADPH + n-acetylglutamyl-phosphate  (cytosol)
   Genes: BCPNCO_12235

5. L-Citrulline:L-aspartate ligase (AMP-forming), EC 6.3.4.5
   ATP + L-Aspartate + Citrulline → PPi + 2 H+ + AMP + L-Argininosuccinate  (cytosol)
   Genes: BCPNCO_05150

6. 2-(Nomega-L-arginino)succinate arginine-lyase (fumarate-forming), EC 4.3.2.1
   L-Argininosuccinate ⇌ Fumarate + L-Arginine  (cytosol)
   Genes: BCPNCO_05155

7. rxn07456, EC 6.3.5.5, 2.7.2.9
   NH3 + 2 ATP + H2CO3 → Phosphate + 2 H+ + 2 ADP + Carbamoylphosphate  (cytosol)
   Genes: BCPNCO_13450 and BCPNCO_13455